One subsystem of EMBL GEMs Eubacterium plexicaudatum ASF492, a genome-scale metabolic model of Eubacterium plexicaudatum ASF492: 5 reactions and 3 genes.
The model file names no subsystems; reactions are grouped by the subsystem or pathway that their identifiers have in BiGG, VMH, KEGG or MetaCyc, so a group may be only a fragment of its pathway.

1. Nicotinate-mononucleotide adenylyltransferase, EC 6.3.5.1
   ATP + Deamino-NAD+ + L-Glutamine + H2O => AMP + L-Glutamate + H+ + NAD+ + Diphosphate  (cytosol)
   Genes: WP_004061902.1

2. Nicotinamide ribonucleotide phosphohydrolase, EC 3.1.3.5
   H2O + NMN => Phosphate + N Ribosylnicotinamide C11H15N2O5  (cytosol)
   Genes: WP_004053576.1

3. Purine nucleoside phosphorylase, EC 2.4.2.1
   Phosphate + N Ribosylnicotinamide C11H15N2O5 <=> H+ + Nicotinamide + Alpha-D-Ribose 1-phosphate  (cytosol)
   Genes: WP_004056288.1

4. Nicotinate D-ribonucleotide synthase (ATP), EC 2.7.1.173
   ATP + Nicotinate D-ribonucleoside => ADP + H+ + Nicotinate D-ribonucleotide  (cytosol)
   Genes: WP_004053576.1

5. 5'-nucleotidase, EC 3.1.3.5
   H2O + Nicotinate D-ribonucleotide => Phosphate + Nicotinate D-ribonucleoside  (cytosol)
   Genes: WP_004053576.1

Genes: WP_004061902.1, WP_004053576.1, WP_004056288.1

Subsystem: NAD Metabolism